ecModel_batch (SysBioChalmers/EnzymeConstrained_humanModels): Keratan sulfate degradation
Organism: Homo sapiens
173 reactions and 13 genes.

reaction | equation | compartment | EC | gene rule | PMID
(arm) | H2O + keratan sulfate I -> pmet_HMR_7373 | extracellular | - | FUCA2 or FUCA1 | -
(No1) | 1.6244e-05 prot_Q9BTY2 + pmet_HMR_7373 -> 6-deoxy-L-galactose + keratan sulfate I, degradation product 1 | extracellular | - | FUCA2 | -
(No2) | 1.6244e-05 prot_P04066 + pmet_HMR_7373 -> 6-deoxy-L-galactose + keratan sulfate I, degradation product 1 | extracellular | - | FUCA1 | -
(arm) | H2O + keratan sulfate I -> pmet_HMR_7375 | lysosome | - | FUCA2 or FUCA1 | -
(No1) | 1.6244e-05 prot_Q9BTY2 [extracellular] + pmet_HMR_7375 [lysosome] -> 6-deoxy-L-galactose [lysosome] + keratan sulfate I, degradation product 1 [lysosome] | several | - | FUCA2 | -
(No1) | H2O [lysosome] + keratan sulfate I, degradation product 1 [lysosome] + 1.0684e-06 prot_P20933 [extracellular] -> L-asparagine [lysosome] + keratan sulfate I, degradation product 2 [lysosome] | several | - | AGA | -
(No1) | H2O [lysosome] + keratan sulfate I, degradation product 2 [lysosome] + 0.00013175 prot_Q8NFI3 [extracellular] -> keratan sulfate I, degradation product 3 [lysosome] + N-acetylglucosamine [lysosome] | several | - | ENGASE | -
(No1) | H2O [lysosome] + keratan sulfate I, degradation product 3 [lysosome] + 1.5632e-07 prot_P16278 [extracellular] + 1.5632e-07 prot_P10619 [extracellular] + 1.5632e-07 prot_Q99519 [extracellular] + 1.5632e-07 prot_P34059 [extracellular] -> keratan sulfate I, degradation product 4 [lysosome] + N-acetylneuraminate [lysosome] | several | - | CTSA and GALNS and GLB1 and NEU1 | -
(No1) | H2O [lysosome] + keratan sulfate I, degradation product 4 [lysosome] + 1.5632e-07 prot_P16278 [extracellular] + 1.5632e-07 prot_P10619 [extracellular] + 1.5632e-07 prot_Q99519 [extracellular] + 1.5632e-07 prot_P34059 [extracellular] -> H+ [lysosome] + keratan sulfate I, degradation product 5 [lysosome] + sulfate [lysosome] | several | - | CTSA and GALNS and GLB1 and NEU1 | -
(No1) | 2 H2O [lysosome] + keratan sulfate I, degradation product 5 [lysosome] + 1.5632e-07 prot_P16278 [extracellular] + 1.5632e-07 prot_P10619 [extracellular] + 1.5632e-07 prot_Q99519 [extracellular] + 1.5632e-07 prot_P34059 [extracellular] -> 2 galactose [lysosome] + keratan sulfate I, degradation product 6 [lysosome] | several | - | CTSA and GALNS and GLB1 and NEU1 | -
(No1) | H2O [lysosome] + keratan sulfate I, degradation product 6 [lysosome] + 0.00018077 prot_P15586 [extracellular] -> H+ [lysosome] + keratan sulfate I, degradation product 7 [lysosome] + sulfate [lysosome] | several | - | GNS | -
(arm) | 2 H2O + keratan sulfate I, degradation product 7 -> pmet_HMR_7383 | lysosome | - | HEXB or HEXD or HEXA | -
(No1) | 2.0032e-07 prot_P07686 [extracellular] + pmet_HMR_7383 [lysosome] -> keratan sulfate I, degradation product 8 [lysosome] + 2 N-acetylglucosamine [lysosome] | several | - | HEXB | -
(No1) | H2O [lysosome] + keratan sulfate I, degradation product 8 [lysosome] + 1.5632e-07 prot_P16278 [extracellular] + 1.5632e-07 prot_P10619 [extracellular] + 1.5632e-07 prot_Q99519 [extracellular] + 1.5632e-07 prot_P34059 [extracellular] -> galactose [lysosome] + keratan sulfate I, degradation product 9 [lysosome] | several | - | CTSA and GALNS and GLB1 and NEU1 | -
(No1) | H2O [lysosome] + keratan sulfate I, degradation product 9 [lysosome] + 0.00018077 prot_P15586 [extracellular] -> H+ [lysosome] + keratan sulfate I, degradation product 10 [lysosome] + sulfate [lysosome] | several | - | GNS | -
(arm) | H2O + keratan sulfate I, degradation product 10 -> pmet_HMR_7386 | lysosome | - | HEXB or HEXD or HEXA | -
(No1) | 2.0032e-07 prot_P07686 [extracellular] + pmet_HMR_7386 [lysosome] -> keratan sulfate I, degradation product 11 [lysosome] + N-acetylglucosamine [lysosome] | several | - | HEXB | -
(No1) | H2O [lysosome] + keratan sulfate I, degradation product 11 [lysosome] + 1.5632e-07 prot_P16278 [extracellular] + 1.5632e-07 prot_P10619 [extracellular] + 1.5632e-07 prot_Q99519 [extracellular] + 1.5632e-07 prot_P34059 [extracellular] -> galactose [lysosome] + keratan sulfate I, degradation product 12 [lysosome] | several | - | CTSA and GALNS and GLB1 and NEU1 | -
(No1) | H2O [lysosome] + keratan sulfate I, degradation product 12 [lysosome] + 0.00018077 prot_P15586 [extracellular] -> H+ [lysosome] + keratan sulfate I, degradation product 13 [lysosome] + sulfate [lysosome] | several | - | GNS | -
(arm) | H2O + keratan sulfate I, degradation product 13 -> pmet_HMR_7390 | lysosome | - | HEXB or HEXD or HEXA | -
(No1) | 2.0032e-07 prot_P07686 [extracellular] + pmet_HMR_7390 [lysosome] -> keratan sulfate I, degradation product 14 [lysosome] + N-acetylglucosamine [lysosome] | several | - | HEXB | -
(No1) | H2O [lysosome] + keratan sulfate I, degradation product 14 [lysosome] + 1.5632e-07 prot_P16278 [extracellular] + 1.5632e-07 prot_P10619 [extracellular] + 1.5632e-07 prot_Q99519 [extracellular] + 1.5632e-07 prot_P34059 [extracellular] -> galactose [lysosome] + keratan sulfate I, degradation product 15 [lysosome] | several | - | CTSA and GALNS and GLB1 and NEU1 | -
(No1) | H2O [lysosome] + keratan sulfate I, degradation product 15 [lysosome] + 0.00018077 prot_P15586 [extracellular] -> H+ [lysosome] + keratan sulfate I, degradation product 16 [lysosome] + sulfate [lysosome] | several | - | GNS | -
(arm) | H2O + keratan sulfate I, degradation product 16 -> pmet_HMR_7394 | lysosome | - | HEXB or HEXD or HEXA | -
(No1) | 2.0032e-07 prot_P07686 [extracellular] + pmet_HMR_7394 [lysosome] -> keratan sulfate I, degradation product 17 [lysosome] + N-acetylglucosamine [lysosome] | several | - | HEXB | -
(No1) | H2O [lysosome] + keratan sulfate I, degradation product 17 [lysosome] + 1.5632e-07 prot_P16278 [extracellular] + 1.5632e-07 prot_P10619 [extracellular] + 1.5632e-07 prot_Q99519 [extracellular] + 1.5632e-07 prot_P34059 [extracellular] -> galactose [lysosome] + keratan sulfate I, degradation product 18 [lysosome] | several | - | CTSA and GALNS and GLB1 and NEU1 | -
(No1) | H2O [lysosome] + keratan sulfate I, degradation product 18 [lysosome] + 0.00018077 prot_P15586 [extracellular] -> H+ [lysosome] + keratan sulfate I, degradation product 19 [lysosome] + sulfate [lysosome] | several | - | GNS | -
(arm) | H2O + keratan sulfate I, degradation product 19 -> pmet_HMR_7399 | lysosome | - | HEXB or HEXD or HEXA | -
(No1) | 2.0032e-07 prot_P07686 [extracellular] + pmet_HMR_7399 [lysosome] -> keratan sulfate I, degradation product 20 [lysosome] + N-acetylglucosamine [lysosome] | several | - | HEXB | -
(No1) | H2O [lysosome] + keratan sulfate I, degradation product 20 [lysosome] + 1.5632e-07 prot_P16278 [extracellular] + 1.5632e-07 prot_P10619 [extracellular] + 1.5632e-07 prot_Q99519 [extracellular] + 1.5632e-07 prot_P34059 [extracellular] -> galactose [lysosome] + keratan sulfate I, degradation product 21 [lysosome] | several | - | CTSA and GALNS and GLB1 and NEU1 | -
(No1) | H2O [lysosome] + keratan sulfate I, degradation product 21 [lysosome] + 0.00018077 prot_P15586 [extracellular] -> H+ [lysosome] + keratan sulfate I, degradation product 22 [lysosome] + sulfate [lysosome] | several | - | GNS | -
(arm) | H2O + keratan sulfate I, degradation product 22 -> pmet_HMR_7402 | lysosome | - | HEXB or HEXD or HEXA | -
(No1) | 2.0032e-07 prot_P07686 [extracellular] + pmet_HMR_7402 [lysosome] -> keratan sulfate I, degradation product 23 [lysosome] + N-acetylglucosamine [lysosome] | several | - | HEXB | -
(No1) | H2O [lysosome] + keratan sulfate I, degradation product 23 [lysosome] + 1.5632e-07 prot_P16278 [extracellular] + 1.5632e-07 prot_P10619 [extracellular] + 1.5632e-07 prot_Q99519 [extracellular] + 1.5632e-07 prot_P34059 [extracellular] -> galactose [lysosome] + keratan sulfate I, degradation product 24 [lysosome] | several | - | CTSA and GALNS and GLB1 and NEU1 | -
(No1) | H2O [lysosome] + keratan sulfate I, degradation product 24 [lysosome] + 0.00018077 prot_P15586 [extracellular] -> H+ [lysosome] + keratan sulfate I, degradation product 25 [lysosome] + sulfate [lysosome] | several | - | GNS | -
(arm) | H2O + keratan sulfate I, degradation product 25 -> pmet_HMR_7406 | lysosome | - | HEXB or HEXD or HEXA | -
(No1) | 2.0032e-07 prot_P07686 [extracellular] + pmet_HMR_7406 [lysosome] -> keratan sulfate I, degradation product 26 [lysosome] + N-acetylglucosamine [lysosome] | several | - | HEXB | -
(No1) | H2O [lysosome] + keratan sulfate I, degradation product 26 [lysosome] + 1.5632e-07 prot_P16278 [extracellular] + 1.5632e-07 prot_P10619 [extracellular] + 1.5632e-07 prot_Q99519 [extracellular] + 1.5632e-07 prot_P34059 [extracellular] -> galactose [lysosome] + keratan sulfate I, degradation product 27 [lysosome] | several | - | CTSA and GALNS and GLB1 and NEU1 | -
(No1) | H2O [lysosome] + keratan sulfate I, degradation product 27 [lysosome] + 0.00018077 prot_P15586 [extracellular] -> H+ [lysosome] + keratan sulfate I, degradation product 28 [lysosome] + sulfate [lysosome] | several | - | GNS | -
(arm) | H2O + keratan sulfate I, degradation product 28 -> pmet_HMR_7410 | lysosome | - | HEXB or HEXD or HEXA | -
(No1) | 2.0032e-07 prot_P07686 [extracellular] + pmet_HMR_7410 [lysosome] -> keratan sulfate I, degradation product 29 [lysosome] + N-acetylglucosamine [lysosome] | several | - | HEXB | -
(No1) | H2O [lysosome] + keratan sulfate I, degradation product 29 [lysosome] + 1.5632e-07 prot_P16278 [extracellular] + 1.5632e-07 prot_P10619 [extracellular] + 1.5632e-07 prot_Q99519 [extracellular] + 1.5632e-07 prot_P34059 [extracellular] -> galactose [lysosome] + keratan sulfate I, degradation product 30 [lysosome] | several | - | CTSA and GALNS and GLB1 and NEU1 | -
(No1) | H2O [lysosome] + keratan sulfate I, degradation product 30 [lysosome] + 0.00018077 prot_P15586 [extracellular] -> H+ [lysosome] + keratan sulfate I, degradation product 31 [lysosome] + sulfate [lysosome] | several | - | GNS | -
(arm) | H2O + keratan sulfate I, degradation product 31 -> pmet_HMR_7414 | lysosome | - | HEXB or HEXD or HEXA | -
(No1) | 2.0032e-07 prot_P07686 [extracellular] + pmet_HMR_7414 [lysosome] -> keratan sulfate I, degradation product 32 [lysosome] + N-acetylglucosamine [lysosome] | several | - | HEXB | -
(No1) | H2O [lysosome] + keratan sulfate I, degradation product 32 [lysosome] + 1.5632e-07 prot_P16278 [extracellular] + 1.5632e-07 prot_P10619 [extracellular] + 1.5632e-07 prot_Q99519 [extracellular] + 1.5632e-07 prot_P34059 [extracellular] -> galactose [lysosome] + keratan sulfate I, degradation product 33 [lysosome] | several | - | CTSA and GALNS and GLB1 and NEU1 | -
(No1) | H2O [lysosome] + keratan sulfate I, degradation product 33 [lysosome] + 0.00018077 prot_P15586 [extracellular] -> H+ [lysosome] + keratan sulfate I, degradation product 34 [lysosome] + sulfate [lysosome] | several | - | GNS | -
(arm) | H2O + keratan sulfate I, degradation product 34 -> pmet_HMR_7419 | lysosome | - | HEXB or HEXD or HEXA | -
(No1) | 2.0032e-07 prot_P07686 [extracellular] + pmet_HMR_7419 [lysosome] -> keratan sulfate I, degradation product 35 [lysosome] + N-acetylglucosamine [lysosome] | several | - | HEXB | -
(No1) | H2O [lysosome] + keratan sulfate I, degradation product 35 [lysosome] + 1.5632e-07 prot_P16278 [extracellular] + 1.5632e-07 prot_P10619 [extracellular] + 1.5632e-07 prot_Q99519 [extracellular] + 1.5632e-07 prot_P34059 [extracellular] -> galactose [lysosome] + keratan sulfate I, degradation product 36 [lysosome] | several | - | CTSA and GALNS and GLB1 and NEU1 | -
(No1) | H2O [lysosome] + keratan sulfate I, degradation product 36 [lysosome] + 0.00018077 prot_P15586 [extracellular] -> H+ [lysosome] + keratan sulfate I, degradation product 37 [lysosome] + sulfate [lysosome] | several | - | GNS | -
(arm) | H2O + keratan sulfate I, degradation product 37 -> pmet_HMR_7422 | lysosome | - | HEXB or HEXD or HEXA | -
(No1) | 2.0032e-07 prot_P07686 [extracellular] + pmet_HMR_7422 [lysosome] -> keratan sulfate I, degradation product 38 [lysosome] + N-acetylglucosamine [lysosome] | several | - | HEXB | -
(No1) | H2O [lysosome] + keratan sulfate I, degradation product 38 [lysosome] + 1.5632e-07 prot_P16278 [extracellular] + 1.5632e-07 prot_P10619 [extracellular] + 1.5632e-07 prot_Q99519 [extracellular] + 1.5632e-07 prot_P34059 [extracellular] -> galactose [lysosome] + keratan sulfate I, degradation product 39 [lysosome] | several | - | CTSA and GALNS and GLB1 and NEU1 | -
(arm) | H2O + keratan sulfate I, degradation product 39 -> pmet_HMR_7425 | lysosome | - | HEXB or HEXD or HEXA | -
(No1) | 2.0032e-07 prot_P07686 [extracellular] + pmet_HMR_7425 [lysosome] -> keratan sulfate I, degradation product 40 [lysosome] + N-acetylglucosamine [lysosome] | several | - | HEXB | -
(No1) | H2O [lysosome] + keratan sulfate I, degradation product 40 [lysosome] + 1.5632e-07 prot_P16278 [extracellular] + 1.5632e-07 prot_P10619 [extracellular] + 1.5632e-07 prot_Q99519 [extracellular] + 1.5632e-07 prot_P34059 [extracellular] -> galactose [lysosome] + keratan sulfate I, degradation product 41 [lysosome] | several | - | CTSA and GALNS and GLB1 and NEU1 | -
(arm) | H2O + keratan sulfate I, degradation product 41 -> pmet_HMR_7427 | lysosome | - | HEXB or HEXD or HEXA | -
(No1) | 2.0032e-07 prot_P07686 [extracellular] + pmet_HMR_7427 [lysosome] -> (alpha-D-mannosyl)2-beta-D-mannosyl-N-acetylglucosamine [lysosome] + N-acetylglucosamine [lysosome] | several | - | HEXB | -
(No2) | 2.0032e-07 prot_Q8WVB3 [extracellular] + pmet_HMR_7427 [lysosome] -> (alpha-D-mannosyl)2-beta-D-mannosyl-N-acetylglucosamine [lysosome] + N-acetylglucosamine [lysosome] | several | - | HEXD | -
(No3) | 2.0032e-07 prot_P06865 [extracellular] + pmet_HMR_7427 [lysosome] -> (alpha-D-mannosyl)2-beta-D-mannosyl-N-acetylglucosamine [lysosome] + N-acetylglucosamine [lysosome] | several | - | HEXA | -
(No2) | 2.0032e-07 prot_Q8WVB3 [extracellular] + pmet_HMR_7425 [lysosome] -> keratan sulfate I, degradation product 40 [lysosome] + N-acetylglucosamine [lysosome] | several | - | HEXD | -
(No3) | 2.0032e-07 prot_P06865 [extracellular] + pmet_HMR_7425 [lysosome] -> keratan sulfate I, degradation product 40 [lysosome] + N-acetylglucosamine [lysosome] | several | - | HEXA | -
(No2) | 2.0032e-07 prot_Q8WVB3 [extracellular] + pmet_HMR_7422 [lysosome] -> keratan sulfate I, degradation product 38 [lysosome] + N-acetylglucosamine [lysosome] | several | - | HEXD | -
(No3) | 2.0032e-07 prot_P06865 [extracellular] + pmet_HMR_7422 [lysosome] -> keratan sulfate I, degradation product 38 [lysosome] + N-acetylglucosamine [lysosome] | several | - | HEXA | -
(arm) | 2 H2O + keratan sulfate I, degradation product 36 -> pmet_HMR_7423 | lysosome | - | HEXB or HEXD or HEXA | -
(No1) | 2.0032e-07 prot_P07686 [extracellular] + pmet_HMR_7423 [lysosome] -> H+ [lysosome] + keratan sulfate I, degradation product 38 [lysosome] + N-acetylglucosamine [lysosome] + sulfate [lysosome] | several | - | HEXB | -
(No2) | 2.0032e-07 prot_Q8WVB3 [extracellular] + pmet_HMR_7423 [lysosome] -> H+ [lysosome] + keratan sulfate I, degradation product 38 [lysosome] + N-acetylglucosamine [lysosome] + sulfate [lysosome] | several | - | HEXD | -
(No3) | 2.0032e-07 prot_P06865 [extracellular] + pmet_HMR_7423 [lysosome] -> H+ [lysosome] + keratan sulfate I, degradation product 38 [lysosome] + N-acetylglucosamine [lysosome] + sulfate [lysosome] | several | - | HEXA | -
(No2) | 2.0032e-07 prot_Q8WVB3 [extracellular] + pmet_HMR_7419 [lysosome] -> keratan sulfate I, degradation product 35 [lysosome] + N-acetylglucosamine [lysosome] | several | - | HEXD | -
(No3) | 2.0032e-07 prot_P06865 [extracellular] + pmet_HMR_7419 [lysosome] -> keratan sulfate I, degradation product 35 [lysosome] + N-acetylglucosamine [lysosome] | several | - | HEXA | -
(arm) | 2 H2O + keratan sulfate I, degradation product 33 -> pmet_HMR_7418 | lysosome | - | HEXB or HEXD or HEXA | -
(No1) | 2.0032e-07 prot_P07686 [extracellular] + pmet_HMR_7418 [lysosome] -> H+ [lysosome] + keratan sulfate I, degradation product 35 [lysosome] + N-acetylglucosamine [lysosome] + sulfate [lysosome] | several | - | HEXB | -
(No2) | 2.0032e-07 prot_Q8WVB3 [extracellular] + pmet_HMR_7418 [lysosome] -> H+ [lysosome] + keratan sulfate I, degradation product 35 [lysosome] + N-acetylglucosamine [lysosome] + sulfate [lysosome] | several | - | HEXD | -
(No3) | 2.0032e-07 prot_P06865 [extracellular] + pmet_HMR_7418 [lysosome] -> H+ [lysosome] + keratan sulfate I, degradation product 35 [lysosome] + N-acetylglucosamine [lysosome] + sulfate [lysosome] | several | - | HEXA | -
(No2) | 2.0032e-07 prot_Q8WVB3 [extracellular] + pmet_HMR_7414 [lysosome] -> keratan sulfate I, degradation product 32 [lysosome] + N-acetylglucosamine [lysosome] | several | - | HEXD | -
(No3) | 2.0032e-07 prot_P06865 [extracellular] + pmet_HMR_7414 [lysosome] -> keratan sulfate I, degradation product 32 [lysosome] + N-acetylglucosamine [lysosome] | several | - | HEXA | -
(arm) | 2 H2O + keratan sulfate I, degradation product 30 -> pmet_HMR_7415 | lysosome | - | HEXB or HEXD or HEXA | -
(No1) | 2.0032e-07 prot_P07686 [extracellular] + pmet_HMR_7415 [lysosome] -> H+ [lysosome] + keratan sulfate I, degradation product 32 [lysosome] + N-acetylglucosamine [lysosome] + sulfate [lysosome] | several | - | HEXB | -
(No2) | 2.0032e-07 prot_Q8WVB3 [extracellular] + pmet_HMR_7415 [lysosome] -> H+ [lysosome] + keratan sulfate I, degradation product 32 [lysosome] + N-acetylglucosamine [lysosome] + sulfate [lysosome] | several | - | HEXD | -
(No3) | 2.0032e-07 prot_P06865 [extracellular] + pmet_HMR_7415 [lysosome] -> H+ [lysosome] + keratan sulfate I, degradation product 32 [lysosome] + N-acetylglucosamine [lysosome] + sulfate [lysosome] | several | - | HEXA | -
(No2) | 2.0032e-07 prot_Q8WVB3 [extracellular] + pmet_HMR_7410 [lysosome] -> keratan sulfate I, degradation product 29 [lysosome] + N-acetylglucosamine [lysosome] | several | - | HEXD | -
(No3) | 2.0032e-07 prot_P06865 [extracellular] + pmet_HMR_7410 [lysosome] -> keratan sulfate I, degradation product 29 [lysosome] + N-acetylglucosamine [lysosome] | several | - | HEXA | -
(arm) | 2 H2O + keratan sulfate I, degradation product 27 -> pmet_HMR_7411 | lysosome | - | HEXB or HEXD or HEXA | -
(No1) | 2.0032e-07 prot_P07686 [extracellular] + pmet_HMR_7411 [lysosome] -> H+ [lysosome] + keratan sulfate I, degradation product 29 [lysosome] + N-acetylglucosamine [lysosome] + sulfate [lysosome] | several | - | HEXB | -
(No2) | 2.0032e-07 prot_Q8WVB3 [extracellular] + pmet_HMR_7411 [lysosome] -> H+ [lysosome] + keratan sulfate I, degradation product 29 [lysosome] + N-acetylglucosamine [lysosome] + sulfate [lysosome] | several | - | HEXD | -
(No3) | 2.0032e-07 prot_P06865 [extracellular] + pmet_HMR_7411 [lysosome] -> H+ [lysosome] + keratan sulfate I, degradation product 29 [lysosome] + N-acetylglucosamine [lysosome] + sulfate [lysosome] | several | - | HEXA | -
(No2) | 2.0032e-07 prot_Q8WVB3 [extracellular] + pmet_HMR_7406 [lysosome] -> keratan sulfate I, degradation product 26 [lysosome] + N-acetylglucosamine [lysosome] | several | - | HEXD | -
(No3) | 2.0032e-07 prot_P06865 [extracellular] + pmet_HMR_7406 [lysosome] -> keratan sulfate I, degradation product 26 [lysosome] + N-acetylglucosamine [lysosome] | several | - | HEXA | -
(arm) | 2 H2O + keratan sulfate I, degradation product 24 -> pmet_HMR_7407 | lysosome | - | HEXB or HEXD or HEXA | -
(No1) | 2.0032e-07 prot_P07686 [extracellular] + pmet_HMR_7407 [lysosome] -> H+ [lysosome] + keratan sulfate I, degradation product 26 [lysosome] + N-acetylglucosamine [lysosome] + sulfate [lysosome] | several | - | HEXB | -
(No2) | 2.0032e-07 prot_Q8WVB3 [extracellular] + pmet_HMR_7407 [lysosome] -> H+ [lysosome] + keratan sulfate I, degradation product 26 [lysosome] + N-acetylglucosamine [lysosome] + sulfate [lysosome] | several | - | HEXD | -
(No3) | 2.0032e-07 prot_P06865 [extracellular] + pmet_HMR_7407 [lysosome] -> H+ [lysosome] + keratan sulfate I, degradation product 26 [lysosome] + N-acetylglucosamine [lysosome] + sulfate [lysosome] | several | - | HEXA | -
(No2) | 2.0032e-07 prot_Q8WVB3 [extracellular] + pmet_HMR_7402 [lysosome] -> keratan sulfate I, degradation product 23 [lysosome] + N-acetylglucosamine [lysosome] | several | - | HEXD | -
(No3) | 2.0032e-07 prot_P06865 [extracellular] + pmet_HMR_7402 [lysosome] -> keratan sulfate I, degradation product 23 [lysosome] + N-acetylglucosamine [lysosome] | several | - | HEXA | -
(arm) | 2 H2O + keratan sulfate I, degradation product 21 -> pmet_HMR_7403 | lysosome | - | HEXB or HEXD or HEXA | -
(No1) | 2.0032e-07 prot_P07686 [extracellular] + pmet_HMR_7403 [lysosome] -> H+ [lysosome] + keratan sulfate I, degradation product 23 [lysosome] + N-acetylglucosamine [lysosome] + sulfate [lysosome] | several | - | HEXB | -
(No2) | 2.0032e-07 prot_Q8WVB3 [extracellular] + pmet_HMR_7403 [lysosome] -> H+ [lysosome] + keratan sulfate I, degradation product 23 [lysosome] + N-acetylglucosamine [lysosome] + sulfate [lysosome] | several | - | HEXD | -
(No3) | 2.0032e-07 prot_P06865 [extracellular] + pmet_HMR_7403 [lysosome] -> H+ [lysosome] + keratan sulfate I, degradation product 23 [lysosome] + N-acetylglucosamine [lysosome] + sulfate [lysosome] | several | - | HEXA | -
(No2) | 2.0032e-07 prot_Q8WVB3 [extracellular] + pmet_HMR_7399 [lysosome] -> keratan sulfate I, degradation product 20 [lysosome] + N-acetylglucosamine [lysosome] | several | - | HEXD | -
(No3) | 2.0032e-07 prot_P06865 [extracellular] + pmet_HMR_7399 [lysosome] -> keratan sulfate I, degradation product 20 [lysosome] + N-acetylglucosamine [lysosome] | several | - | HEXA | -
(arm) | 2 H2O + keratan sulfate I, degradation product 18 -> pmet_HMR_7398 | lysosome | - | HEXB or HEXD or HEXA | -
(No1) | 2.0032e-07 prot_P07686 [extracellular] + pmet_HMR_7398 [lysosome] -> H+ [lysosome] + keratan sulfate I, degradation product 20 [lysosome] + N-acetylglucosamine [lysosome] + sulfate [lysosome] | several | - | HEXB | -
(No2) | 2.0032e-07 prot_Q8WVB3 [extracellular] + pmet_HMR_7398 [lysosome] -> H+ [lysosome] + keratan sulfate I, degradation product 20 [lysosome] + N-acetylglucosamine [lysosome] + sulfate [lysosome] | several | - | HEXD | -
(No3) | 2.0032e-07 prot_P06865 [extracellular] + pmet_HMR_7398 [lysosome] -> H+ [lysosome] + keratan sulfate I, degradation product 20 [lysosome] + N-acetylglucosamine [lysosome] + sulfate [lysosome] | several | - | HEXA | -
(No2) | 2.0032e-07 prot_Q8WVB3 [extracellular] + pmet_HMR_7394 [lysosome] -> keratan sulfate I, degradation product 17 [lysosome] + N-acetylglucosamine [lysosome] | several | - | HEXD | -
(No3) | 2.0032e-07 prot_P06865 [extracellular] + pmet_HMR_7394 [lysosome] -> keratan sulfate I, degradation product 17 [lysosome] + N-acetylglucosamine [lysosome] | several | - | HEXA | -
(arm) | 2 H2O + keratan sulfate I, degradation product 15 -> pmet_HMR_7395 | lysosome | - | HEXB or HEXD or HEXA | -
(No1) | 2.0032e-07 prot_P07686 [extracellular] + pmet_HMR_7395 [lysosome] -> H+ [lysosome] + keratan sulfate I, degradation product 17 [lysosome] + N-acetylglucosamine [lysosome] + sulfate [lysosome] | several | - | HEXB | -
(No2) | 2.0032e-07 prot_Q8WVB3 [extracellular] + pmet_HMR_7395 [lysosome] -> H+ [lysosome] + keratan sulfate I, degradation product 17 [lysosome] + N-acetylglucosamine [lysosome] + sulfate [lysosome] | several | - | HEXD | -
(No3) | 2.0032e-07 prot_P06865 [extracellular] + pmet_HMR_7395 [lysosome] -> H+ [lysosome] + keratan sulfate I, degradation product 17 [lysosome] + N-acetylglucosamine [lysosome] + sulfate [lysosome] | several | - | HEXA | -
(No2) | 2.0032e-07 prot_Q8WVB3 [extracellular] + pmet_HMR_7390 [lysosome] -> keratan sulfate I, degradation product 14 [lysosome] + N-acetylglucosamine [lysosome] | several | - | HEXD | -
(No3) | 2.0032e-07 prot_P06865 [extracellular] + pmet_HMR_7390 [lysosome] -> keratan sulfate I, degradation product 14 [lysosome] + N-acetylglucosamine [lysosome] | several | - | HEXA | -
(arm) | 2 H2O + keratan sulfate I, degradation product 12 -> pmet_HMR_7391 | lysosome | - | HEXB or HEXD or HEXA | -
(No1) | 2.0032e-07 prot_P07686 [extracellular] + pmet_HMR_7391 [lysosome] -> H+ [lysosome] + keratan sulfate I, degradation product 14 [lysosome] + N-acetylglucosamine [lysosome] + sulfate [lysosome] | several | - | HEXB | -
(No2) | 2.0032e-07 prot_Q8WVB3 [extracellular] + pmet_HMR_7391 [lysosome] -> H+ [lysosome] + keratan sulfate I, degradation product 14 [lysosome] + N-acetylglucosamine [lysosome] + sulfate [lysosome] | several | - | HEXD | -
(No3) | 2.0032e-07 prot_P06865 [extracellular] + pmet_HMR_7391 [lysosome] -> H+ [lysosome] + keratan sulfate I, degradation product 14 [lysosome] + N-acetylglucosamine [lysosome] + sulfate [lysosome] | several | - | HEXA | -
(No2) | 2.0032e-07 prot_Q8WVB3 [extracellular] + pmet_HMR_7386 [lysosome] -> keratan sulfate I, degradation product 11 [lysosome] + N-acetylglucosamine [lysosome] | several | - | HEXD | -
(No3) | 2.0032e-07 prot_P06865 [extracellular] + pmet_HMR_7386 [lysosome] -> keratan sulfate I, degradation product 11 [lysosome] + N-acetylglucosamine [lysosome] | several | - | HEXA | -
(arm) | 2 H2O + keratan sulfate I, degradation product 9 -> pmet_HMR_7387 | lysosome | - | HEXB or HEXD or HEXA | -
(No1) | 2.0032e-07 prot_P07686 [extracellular] + pmet_HMR_7387 [lysosome] -> H+ [lysosome] + keratan sulfate I, degradation product 11 [lysosome] + N-acetylglucosamine [lysosome] + sulfate [lysosome] | several | - | HEXB | -
(No2) | 2.0032e-07 prot_Q8WVB3 [extracellular] + pmet_HMR_7387 [lysosome] -> H+ [lysosome] + keratan sulfate I, degradation product 11 [lysosome] + N-acetylglucosamine [lysosome] + sulfate [lysosome] | several | - | HEXD | -
(No3) | 2.0032e-07 prot_P06865 [extracellular] + pmet_HMR_7387 [lysosome] -> H+ [lysosome] + keratan sulfate I, degradation product 11 [lysosome] + N-acetylglucosamine [lysosome] + sulfate [lysosome] | several | - | HEXA | -
(No2) | 2.0032e-07 prot_Q8WVB3 [extracellular] + pmet_HMR_7383 [lysosome] -> keratan sulfate I, degradation product 8 [lysosome] + 2 N-acetylglucosamine [lysosome] | several | - | HEXD | -
(No3) | 2.0032e-07 prot_P06865 [extracellular] + pmet_HMR_7383 [lysosome] -> keratan sulfate I, degradation product 8 [lysosome] + 2 N-acetylglucosamine [lysosome] | several | - | HEXA | -
(arm) | 3 H2O + keratan sulfate I, degradation product 6 -> pmet_HMR_7382 | lysosome | - | HEXB or HEXD or HEXA | -
(No1) | 2.0032e-07 prot_P07686 [extracellular] + pmet_HMR_7382 [lysosome] -> H+ [lysosome] + keratan sulfate I, degradation product 8 [lysosome] + 2 N-acetylglucosamine [lysosome] + sulfate [lysosome] | several | - | HEXB | -
(No2) | 2.0032e-07 prot_Q8WVB3 [extracellular] + pmet_HMR_7382 [lysosome] -> H+ [lysosome] + keratan sulfate I, degradation product 8 [lysosome] + 2 N-acetylglucosamine [lysosome] + sulfate [lysosome] | several | - | HEXD | -
(No3) | 2.0032e-07 prot_P06865 [extracellular] + pmet_HMR_7382 [lysosome] -> H+ [lysosome] + keratan sulfate I, degradation product 8 [lysosome] + 2 N-acetylglucosamine [lysosome] + sulfate [lysosome] | several | - | HEXA | -
(No2) | 1.6244e-05 prot_P04066 [extracellular] + pmet_HMR_7375 [lysosome] -> 6-deoxy-L-galactose [lysosome] + keratan sulfate I, degradation product 1 [lysosome] | several | - | FUCA1 | -
(No1) | H2O [lysosome] + keratan sulfate II (core 2-linked) [lysosome] + 1.5632e-07 prot_P16278 [extracellular] + 1.5632e-07 prot_P10619 [extracellular] + 1.5632e-07 prot_Q99519 [extracellular] + 1.5632e-07 prot_P34059 [extracellular] -> keratan sulfate II (core 2-linked), degradation product 1 [lysosome] + N-acetylneuraminate [lysosome] | several | - | CTSA and GALNS and GLB1 and NEU1 | -
(No1) | H2O [lysosome] + keratan sulfate II (core 2-linked), degradation product 1 [lysosome] + 1.5632e-07 prot_P16278 [extracellular] + 1.5632e-07 prot_P10619 [extracellular] + 1.5632e-07 prot_Q99519 [extracellular] + 1.5632e-07 prot_P34059 [extracellular] -> H+ [lysosome] + keratan sulfate II (core 2-linked), degradation product 2 [lysosome] + sulfate [lysosome] | several | - | CTSA and GALNS and GLB1 and NEU1 | -
(No1) | 2 H2O [lysosome] + keratan sulfate II (core 2-linked), degradation product 2 [lysosome] + 1.5632e-07 prot_P16278 [extracellular] + 1.5632e-07 prot_P10619 [extracellular] + 1.5632e-07 prot_Q99519 [extracellular] + 1.5632e-07 prot_P34059 [extracellular] -> 2 galactose [lysosome] + keratan sulfate II (core 2-linked), degradation product 3 [lysosome] | several | - | CTSA and GALNS and GLB1 and NEU1 | -
(No1) | H2O [lysosome] + keratan sulfate II (core 2-linked), degradation product 3 [lysosome] + 0.00018077 prot_P15586 [extracellular] -> H+ [lysosome] + keratan sulfate II (core 2-linked), degradation product 4 [lysosome] + sulfate [lysosome] | several | - | GNS | -
(arm) | H2O + keratan sulfate II (core 2-linked), degradation product 4 -> pmet_HMR_7460 | lysosome | - | HEXB or HEXD or HEXA | -
(No1) | 2.0032e-07 prot_P07686 [extracellular] + pmet_HMR_7460 [lysosome] -> keratan sulfate II (core 2-linked), degradation product 5 [lysosome] + N-acetylglucosamine [lysosome] | several | - | HEXB | -
(No1) | H2O [lysosome] + keratan sulfate II (core 2-linked), degradation product 5 [lysosome] + 1.5632e-07 prot_P16278 [extracellular] + 1.5632e-07 prot_P10619 [extracellular] + 1.5632e-07 prot_Q99519 [extracellular] + 1.5632e-07 prot_P34059 [extracellular] -> galactose [lysosome] + keratan sulfate II (core 2-linked), degradation product 6 [lysosome] | several | - | CTSA and GALNS and GLB1 and NEU1 | -
(arm) | 2 H2O + keratan sulfate II (core 2-linked), degradation product 6 -> pmet_HMR_7462 | lysosome | - | HEXB or HEXD or HEXA | -
(No1) | 2.0032e-07 prot_P07686 [extracellular] + pmet_HMR_7462 [lysosome] -> H+ [lysosome] + keratan sulfate II (core 2-linked), degradation product 8 [lysosome] + N-acetylglucosamine [lysosome] + sulfate [lysosome] | several | - | HEXB | -
(No1) | H2O [lysosome] + keratan sulfate II (core 2-linked), degradation product 8 [lysosome] + 1.5632e-07 prot_P16278 [extracellular] + 1.5632e-07 prot_P10619 [extracellular] + 1.5632e-07 prot_Q99519 [extracellular] + 1.5632e-07 prot_P34059 [extracellular] -> galactose [lysosome] + keratan sulfate II (core 2-linked), degradation product 9 [lysosome] | several | - | CTSA and GALNS and GLB1 and NEU1 | -
(arm) | H2O + keratan sulfate II (core 2-linked), degradation product 9 -> pmet_HMR_7466 | lysosome | - | HEXB or HEXD or HEXA | -
(No1) | 2.0032e-07 prot_P07686 [extracellular] + pmet_HMR_7466 [lysosome] -> F1alpha [lysosome] + N-acetylglucosamine [lysosome] | several | - | HEXB | -
(No1) | F1alpha [lysosome] + H2O [lysosome] + 1.5632e-07 prot_P16278 [extracellular] + 1.5632e-07 prot_P10619 [extracellular] + 1.5632e-07 prot_Q99519 [extracellular] + 1.5632e-07 prot_P34059 [extracellular] -> core 6 [lysosome] + galactose [lysosome] | several | - | CTSA and GALNS and GLB1 and NEU1 | -
HMR_7468 | core 6 + H2O -> N-acetylglucosamine + Tn-antigen | lysosome | - | - | -
(No1) | H+ [lysosome] + Tn-antigen [lysosome] + UDP [lysosome] + 1.7042e-05 prot_P17050 [extracellular] -> L-serine [lysosome] + UDP-N-acetyl-D-galactosamine [lysosome] | several | - | NAGA | -
N-Acetylgalactosaminidase, Alpha- (No1) | H+ [lysosome] + Tn-antigen [lysosome] + UDP [lysosome] + 1.7042e-05 prot_P17050 [extracellular] -> UDP-N-acetyl-D-galactosamine [lysosome] + Protein-Linked Serine Or Threonine Residue (O-Glycosylation Site) [lysosome] | several | - | NAGA | -
(No2) | 2.0032e-07 prot_Q8WVB3 [extracellular] + pmet_HMR_7466 [lysosome] -> F1alpha [lysosome] + N-acetylglucosamine [lysosome] | several | - | HEXD | -
(No3) | 2.0032e-07 prot_P06865 [extracellular] + pmet_HMR_7466 [lysosome] -> F1alpha [lysosome] + N-acetylglucosamine [lysosome] | several | - | HEXA | -
(No2) | 2.0032e-07 prot_Q8WVB3 [extracellular] + pmet_HMR_7462 [lysosome] -> H+ [lysosome] + keratan sulfate II (core 2-linked), degradation product 8 [lysosome] + N-acetylglucosamine [lysosome] + sulfate [lysosome] | several | - | HEXD | -
(No3) | 2.0032e-07 prot_P06865 [extracellular] + pmet_HMR_7462 [lysosome] -> H+ [lysosome] + keratan sulfate II (core 2-linked), degradation product 8 [lysosome] + N-acetylglucosamine [lysosome] + sulfate [lysosome] | several | - | HEXA | -
(No1) | H2O [lysosome] + keratan sulfate II (core 2-linked), degradation product 6 [lysosome] + 0.00018077 prot_P15586 [extracellular] -> H+ [lysosome] + keratan sulfate II (core 2-linked), degradation product 7 [lysosome] + sulfate [lysosome] | several | - | GNS | -
(arm) | H2O + keratan sulfate II (core 2-linked), degradation product 7 -> pmet_HMR_7464 | lysosome | - | HEXB or HEXD or HEXA | -
(No1) | 2.0032e-07 prot_P07686 [extracellular] + pmet_HMR_7464 [lysosome] -> keratan sulfate II (core 2-linked), degradation product 8 [lysosome] + N-acetylglucosamine [lysosome] | several | - | HEXB | -
(No2) | 2.0032e-07 prot_Q8WVB3 [extracellular] + pmet_HMR_7464 [lysosome] -> keratan sulfate II (core 2-linked), degradation product 8 [lysosome] + N-acetylglucosamine [lysosome] | several | - | HEXD | -
(No3) | 2.0032e-07 prot_P06865 [extracellular] + pmet_HMR_7464 [lysosome] -> keratan sulfate II (core 2-linked), degradation product 8 [lysosome] + N-acetylglucosamine [lysosome] | several | - | HEXA | -
(No2) | 2.0032e-07 prot_Q8WVB3 [extracellular] + pmet_HMR_7460 [lysosome] -> keratan sulfate II (core 2-linked), degradation product 5 [lysosome] + N-acetylglucosamine [lysosome] | several | - | HEXD | -
(No3) | 2.0032e-07 prot_P06865 [extracellular] + pmet_HMR_7460 [lysosome] -> keratan sulfate II (core 2-linked), degradation product 5 [lysosome] + N-acetylglucosamine [lysosome] | several | - | HEXA | -
(arm) | 2 H2O + keratan sulfate II (core 2-linked), degradation product 3 -> pmet_HMR_7459 | lysosome | - | HEXB or HEXD or HEXA | -
(No1) | 2.0032e-07 prot_P07686 [extracellular] + pmet_HMR_7459 [lysosome] -> H+ [lysosome] + keratan sulfate II (core 2-linked), degradation product 5 [lysosome] + N-acetylglucosamine [lysosome] + sulfate [lysosome] | several | - | HEXB | -
(No2) | 2.0032e-07 prot_Q8WVB3 [extracellular] + pmet_HMR_7459 [lysosome] -> H+ [lysosome] + keratan sulfate II (core 2-linked), degradation product 5 [lysosome] + N-acetylglucosamine [lysosome] + sulfate [lysosome] | several | - | HEXD | -
(No3) | 2.0032e-07 prot_P06865 [extracellular] + pmet_HMR_7459 [lysosome] -> H+ [lysosome] + keratan sulfate II (core 2-linked), degradation product 5 [lysosome] + N-acetylglucosamine [lysosome] + sulfate [lysosome] | several | - | HEXA | -
(No1) | H2O [lysosome] + keratan sulfate II (core 4-linked) [lysosome] + 1.5632e-07 prot_P16278 [extracellular] + 1.5632e-07 prot_P10619 [extracellular] + 1.5632e-07 prot_Q99519 [extracellular] + 1.5632e-07 prot_P34059 [extracellular] -> keratan sulfate II (core 4-linked), degradation product 1 [lysosome] + N-acetylneuraminate [lysosome] | several | - | CTSA and GALNS and GLB1 and NEU1 | -
(No1) | H2O [lysosome] + keratan sulfate II (core 4-linked), degradation product 1 [lysosome] + 1.5632e-07 prot_P16278 [extracellular] + 1.5632e-07 prot_P10619 [extracellular] + 1.5632e-07 prot_Q99519 [extracellular] + 1.5632e-07 prot_P34059 [extracellular] -> H+ [lysosome] + keratan sulfate II (core 4-linked), degradation product 2 [lysosome] + sulfate [lysosome] | several | - | CTSA and GALNS and GLB1 and NEU1 | -
(No1) | 2 H2O [lysosome] + keratan sulfate II (core 4-linked), degradation product 2 [lysosome] + 1.5632e-07 prot_P16278 [extracellular] + 1.5632e-07 prot_P10619 [extracellular] + 1.5632e-07 prot_Q99519 [extracellular] + 1.5632e-07 prot_P34059 [extracellular] -> 2 galactose [lysosome] + keratan sulfate II (core 4-linked), degradation product 3 [lysosome] | several | - | CTSA and GALNS and GLB1 and NEU1 | -
(No1) | H2O [lysosome] + keratan sulfate II (core 4-linked), degradation product 3 [lysosome] + 0.00018077 prot_P15586 [extracellular] -> H+ [lysosome] + keratan sulfate II (core 4-linked), degradation product 4 [lysosome] + sulfate [lysosome] | several | - | GNS | -
(arm) | 2 H2O + keratan sulfate II (core 4-linked), degradation product 4 -> pmet_HMR_7489 | lysosome | - | HEXB or HEXD or HEXA | -
(No1) | 2.0032e-07 prot_P07686 [extracellular] + pmet_HMR_7489 [lysosome] -> keratan sulfate II (core 2-linked), degradation product 5 [lysosome] + 2 N-acetylglucosamine [lysosome] | several | - | HEXB | -
(No2) | 2.0032e-07 prot_Q8WVB3 [extracellular] + pmet_HMR_7489 [lysosome] -> keratan sulfate II (core 2-linked), degradation product 5 [lysosome] + 2 N-acetylglucosamine [lysosome] | several | - | HEXD | -
(No3) | 2.0032e-07 prot_P06865 [extracellular] + pmet_HMR_7489 [lysosome] -> keratan sulfate II (core 2-linked), degradation product 5 [lysosome] + 2 N-acetylglucosamine [lysosome] | several | - | HEXA | -
(arm) | 3 H2O + keratan sulfate II (core 4-linked), degradation product 3 -> pmet_HMR_7488 | lysosome | - | HEXB or HEXD or HEXA | -
(No1) | 2.0032e-07 prot_P07686 [extracellular] + pmet_HMR_7488 [lysosome] -> H+ [lysosome] + keratan sulfate II (core 2-linked), degradation product 5 [lysosome] + 2 N-acetylglucosamine [lysosome] + sulfate [lysosome] | several | - | HEXB | -
(No2) | 2.0032e-07 prot_Q8WVB3 [extracellular] + pmet_HMR_7488 [lysosome] -> H+ [lysosome] + keratan sulfate II (core 2-linked), degradation product 5 [lysosome] + 2 N-acetylglucosamine [lysosome] + sulfate [lysosome] | several | - | HEXD | -
(No3) | 2.0032e-07 prot_P06865 [extracellular] + pmet_HMR_7488 [lysosome] -> H+ [lysosome] + keratan sulfate II (core 2-linked), degradation product 5 [lysosome] + 2 N-acetylglucosamine [lysosome] + sulfate [lysosome] | several | - | HEXA | -